One subsystem of Generic genome-scale metabolic model of Homo sapiens (saracardoso/Metabolic_Models), a genome-scale metabolic model of Homo sapiens: 232 reactions and 97 genes (part 1 of 2).

1. HMR_1581, EC 1.14.13.17
   cholesterol + H+ + NADPH + O2 → 7alpha-hydroxycholesterol + H2O + NADP+  (endoplasmic reticulum)
   Genes: CYP7A1
   Evidence: PMID 1591235, 2106520, 7288293

2. HMR_1584, EC 1.1.1.181
   7alpha-hydroxycholesterol + NAD+ → 7alpha-hydroxycholest-4-en-3-one + H+ + NADH  (endoplasmic reticulum)
   Genes: HSD3B7

3. HMR_1589, EC 1.14.13.95
   7alpha-hydroxycholest-4-en-3-one + H+ + NADPH + O2 → 7alpha,12alpha-dihydroxycholest-4-en-3-one + H2O + NADP+  (endoplasmic reticulum)
   Genes: CYP8B1
   Evidence: PMID 1591235, 6806291

4. HMR_1590, EC 1.14.13.95
   7alpha-hydroxycholest-4-en-3-one + H+ + NADH + O2 → 7alpha,12alpha-dihydroxycholest-4-en-3-one + H2O + NAD+  (endoplasmic reticulum)
   Genes: CYP8B1

5. Cholest-5-Ene-3Beta, 7Alpha-Diol:NAD+ 3-Oxidoreductase Bile Acid Biosynthesis, EC 1.1.1.181
   25-hydroxycholesterol + NADP+ ⇌ 7alpha-hydroxycholest-4-en-3-one + H+ + NADPH  (endoplasmic reticulum)
   Genes: HSD3B7
   Evidence: PMID 12679481

6. HMR_1585, EC 1.1.1.181
   7alpha-hydroxycholesterol + NADP+ → 7alpha-hydroxycholest-4-en-3-one + H+ + NADPH  (endoplasmic reticulum)
   Genes: HSD3B7
   Evidence: PMID 12679481

7. HMR_1595, EC 1.3.1.3, 1.3.99.6
   7alpha,12alpha-dihydroxycholest-4-en-3-one + H+ + NADPH → 7alpha,12alpha-dihydroxy-5beta-cholestan-3-one + NADP+  (cytosol)
   Genes: AKR1D1
   Evidence: PMID 7508385

8. HMR_1598, EC 1.1.1.50
   7alpha,12alpha-dihydroxy-5beta-cholestan-3-one + H+ + NADH → 5beta-cholestan-3alpha,7alpha,12alpha-triol + NAD+  (cytosol)
   Genes: AKR1C4
   Evidence: PMID 1591235, 3459552

9. HMR_1604, EC 1.14.13.15
   5beta-cholestan-3alpha,7alpha,12alpha-triol + H+ + NADPH + O2 → 5beta-cholestane-3alpha,7alpha,12alpha,26-tetrol + H2O + NADP+  (cytosol)
   Genes: CYP27A1
   Evidence: PMID 1591235, 271969, 4026854, 7077149

10. HMR_1608, EC 1.14.13.15
   5beta-cholestane-3alpha,7alpha,12alpha,26-tetrol + NAD+ → 3alpha,7alpha,12alpha-trihydroxy-5beta-cholestan-26-al + H+ + NADH  (cytosol)
   Genes: CYP27A1
   Evidence: PMID 1591235, 6338006

11. HMR_1611, EC 1.14.13.15
   3alpha,7alpha,12alpha-trihydroxy-5beta-cholestan-26-al + H2O + NAD+ → 3alpha,7alpha,12alpha-trihydroxy-5beta-cholestanate + 2 H+ + NADH  (cytosol)
   Genes: CYP27A1
   Evidence: PMID 1591235, 5723340, 5914340

12. Cholate Coenzyme A Ligase, EC 6.2.1.7
   3alpha,7alpha,12alpha-trihydroxy-5beta-cholestanate + ATP + CoA → 25(R)THCA-CoA + AMP + PPi  (cytosol)
   Genes: SLC27A5 or SLC27A2
   Evidence: PMID 10479480, 10749848, 11980911

13. RE2626
   H2O + NADP+ + 3alpha,7alpha,12alpha-trihydroxy-5beta-cholestan-27-al ⇌ 3alpha,7alpha,12alpha-trihydroxy-5beta-cholestanate + 2 H+ + NADPH  (cytosol)
   Evidence: PMID 9210654, 9660774

14. Aldehyde Dehydrogenase (NAD+), EC 1.2.1.3
   3alpha,7alpha,12alpha-trihydroxy-5beta-cholestanate + 2 H+ + NADH ⇌ H2O + NAD+ + 3alpha,7alpha,12alpha-trihydroxy-5beta-cholestan-27-al  (cytosol)
   Genes: ALDH3A1 or ALDH9A1
   Evidence: PMID 1591235

15. RE3252
   5beta-cholestane-3alpha,7alpha,12alpha,27,27-pentaol ⇌ H2O + 3alpha,7alpha,12alpha-trihydroxy-5beta-cholestan-27-al  (cytosol)
   Evidence: PMID 9210654, 9660774

16. HMR_1803, EC 1.14.13.15
   3alpha,7alpha,12alpha-trihydroxy-5beta-cholestan-26-al + H+ + NADH ⇌ 5beta-cholestane-3alpha,7alpha,12alpha,27-tetraol + NAD+  (cytosol)
   Genes: CYP27A1
   Evidence: PMID 9660774

17. HMR_1804, EC 1.14.13.-
   5beta-cholestane-3alpha,7alpha,12alpha,27-tetraol + H+ + NADPH + O2 → 5beta-cholestane-3alpha,7alpha,12alpha,27,27-pentaol + H2O + NADP+  (cytosol)
   Genes: CYP2E1 or CYP27A1
   Evidence: PMID 9210654, 9660774

18. RE3251
   5beta-cholestane-3alpha,7alpha,12alpha,26-tetrol + H+ + NADPH + O2 → 5beta-cholestane-3alpha,7alpha,12alpha,27,27-pentaol + H2O + NADP+  (cytosol)
   Evidence: PMID 9210654, 9660774

19. HMR_1599, EC 1.1.1.50, 1.1.1.213
   7alpha,12alpha-dihydroxy-5beta-cholestan-3-one + H+ + NADPH → 5beta-cholestan-3alpha,7alpha,12alpha-triol + NADP+  (cytosol)
   Genes: AKR1C2 or AKR1C1 or AKR1C3 or AKR1C4
   Evidence: PMID 1591235, 3459552

20. HMR_1605, EC 1.14.13.15
   5beta-cholestan-3alpha,7alpha,12alpha-triol + H+ + NADPH + O2 → 5beta-cholestane-3alpha,7alpha,12alpha,26-tetrol + H2O + NADP+  (mitochondria)
   Genes: CYP27A1
   Evidence: PMID 1708392, 2019602, 9660774

21. HMR_1609, EC 1.14.13.15
   5beta-cholestane-3alpha,7alpha,12alpha,26-tetrol + NAD+ → 3alpha,7alpha,12alpha-trihydroxy-5beta-cholestan-26-al + H+ + NADH  (mitochondria)
   Genes: CYP27A1

22. HMR_1613, EC 1.14.13.15
   3alpha,7alpha,12alpha-trihydroxy-5beta-cholestan-26-al + NADH + O2 → 3alpha,7alpha,12alpha-trihydroxy-5beta-cholestanate + H2O + NAD+  (mitochondria)
   Genes: CYP27A1

23. RE2626M
   3alpha,7alpha,12alpha-trihydroxy-5beta-cholestan-27-al + H2O + NADP+ ⇌ 3alpha,7alpha,12alpha-trihydroxy-5beta-cholestanate + 2 H+ + NADPH  (mitochondria)
   Genes: CYP27A1
   Evidence: PMID 9210654, 9660774

24. Aldehyde Dehydrogenase (NAD+), EC 1.2.1.3
   3alpha,7alpha,12alpha-trihydroxy-5beta-cholestanate + 2 H+ + NADH → 3alpha,7alpha,12alpha-trihydroxy-5beta-cholestan-27-al + H2O + NAD+  (mitochondria)
   Genes: ALDH2 or ALDH1B1 or ALDH7A1
   Evidence: PMID 1591235

25. HMR_1806, EC 1.14.13.15
   3alpha,7alpha,12alpha-trihydroxy-5beta-cholestan-27-al + H+ + NADH ⇌ 5beta-cholestane-3alpha,7alpha,12alpha,27-tetraol + NAD+  (mitochondria)
   Genes: CYP27A1
   Evidence: PMID 9660774

26. HMR_1802, EC 1.14.13.-
   5beta-cholestan-3alpha,7alpha,12alpha-triol + H+ + NADPH + O2 ⇌ 5beta-cholestane-3alpha,7alpha,12alpha,27-tetraol + H2O + NADP+  (mitochondria)
   Genes: CYP2E1 or CYP27A1
   Evidence: PMID 9660774, 9660774, 9210654

27. HMR_1805, EC 1.14.13.-
   5beta-cholestane-3alpha,7alpha,12alpha,27-tetraol + H+ + NADPH + O2 → 5beta-cholestane-3alpha,7alpha,12alpha,27,27-pentaol + H2O + NADP+  (mitochondria)
   Genes: CYP2E1 or CYP27A1
   Evidence: PMID 9210654, 9660774

28. Cholestanetriol 26-Monooxygenase, EC 1.14.13.15
   3alpha,7alpha,12alpha-trihydroxy-5beta-cholestan-27-al + H2O ⇌ 5beta-cholestane-3alpha,7alpha,12alpha,27,27-pentaol  (mitochondria)
   Genes: CYP27A1
   Evidence: PMID 9210654, 9660774

29. RE2625M, EC 1.14.13.67
   5beta-cholestane-3alpha,7alpha,12alpha,26-tetrol + NAD+ ⇌ 3alpha,7alpha,12alpha-trihydroxy-5beta-cholestan-27-al + H+ + NADH  (mitochondria)
   Genes: CYP27A1
   Evidence: PMID 9660774

30. HMR_1614, EC 1.14.13.15
   3alpha,7alpha,12alpha-trihydroxy-5beta-cholestan-26-al + NADPH + O2 → 3alpha,7alpha,12alpha-trihydroxy-5beta-cholestanate + H2O + NADP+  (mitochondria)
   Genes: CYP27A1
   Evidence: PMID 1708392, 9660774

31. HMR_1610, EC 1.14.13.15
   5beta-cholestane-3alpha,7alpha,12alpha,26-tetrol + NADP+ → 3alpha,7alpha,12alpha-trihydroxy-5beta-cholestan-26-al + H+ + NADPH  (mitochondria)
   Genes: CYP27A1
   Evidence: PMID 1708392, 9660774

32. RE3251
   5beta-cholestane-3alpha,7alpha,12alpha,26-tetrol + H+ + NADPH + O2 → 5beta-cholestane-3alpha,7alpha,12alpha,27,27-pentaol + H2O + NADP+  (mitochondria)
   Genes: CYP27A1
   Evidence: PMID 9210654, 9660774

33. HMR_1624, EC 6.2.1.7
   3alpha,7alpha,12alpha-trihydroxy-5beta-cholestanate + ATP + CoA → 25(R)THCA-CoA + AMP + PPi  (endoplasmic reticulum)
   Genes: SLC27A5 or SLC27A2
   Evidence: PMID 10198260, 3183523, 8301225

34. HMR_1625, EC 6.2.1.7
   3alpha,7alpha,12alpha-trihydroxy-5beta-cholestanate + ATP + CoA → 25(R)THCA-CoA + AMP + PPi  (peroxisome)
   Genes: SLC27A5 or SLC27A2

35. HMR_1632, EC 5.1.99.4
   25(R)THCA-CoA → 25(S)THCA-CoA  (peroxisome)
   Genes: AMACR
   Evidence: PMID 11864182, 11060344, 10709654, 11060344, 11060344

36. HMR_1638, EC 1.3.3.6, 1.17.99.-
   25(S)THCA-CoA + FADH2 + O2 → 3alpha,7alpha,12alpha-trihydroxy-5beta-cholest-24-enoyl-CoA + FAD + 2 H2O  (peroxisome)
   Genes: ACOX3 or ACOX1

37. HMR_1642, EC 4.2.1.107
   3alpha,7alpha,12alpha-trihydroxy-5beta-cholest-24-enoyl-CoA + H2O → (24R,25R)3alpha,7alpha,12alpha,24-tetrahydroxy-5beta-cholestanoyl-CoA  (peroxisome)
   Genes: ACAA1 and EHHADH and HSD17B4
   Evidence: PMID 8902629

38. HMR_1646, EC 1.1.1.35, 1.1.1.211
   (24R,25R)3alpha,7alpha,12alpha,24-tetrahydroxy-5beta-cholestanoyl-CoA + NAD+ → 3alpha,7alpha,12alpha-trihydroxy-5beta-24-oxocholestanoyl-CoA + H+ + NADH  (peroxisome)
   Genes: ACAA1 and EHHADH and HSD17B4
   Evidence: PMID 11330072

39. HMR_1652, EC 2.3.1.176, 2.3.1.16
   3alpha,7alpha,12alpha-trihydroxy-5beta-24-oxocholestanoyl-CoA + CoA → choloyl-CoA + propanoyl-CoA  (peroxisome)
   Genes: ACAA1 or SCP2 or MYO5B
   Evidence: PMID 1121274, 11356164, 6378901

40. HMR_1663, EC 3.1.2.27
   choloyl-CoA + H2O → cholate + CoA + H+  (peroxisome)
   Genes: ACOT8
   Evidence: PMID 11454857, 10944470, 10817395, 11673457

41. HMR_1667, EC 2.3.1.65
   choloyl-CoA + taurine → CoA + taurocholate  (peroxisome)
   Genes: BAAT
   Evidence: PMID 10884298, 12239217, 12543708, 15026425, 3741411, 6884990

42. Bile Acid Coenzyme A: Amino Acid N-Acyltransferase, EC 2.3.1.65
   choloyl-CoA + glycine → CoA + glycocholate  (peroxisome)
   Genes: BAAT

43. Hydroxysteroid (17-Beta) Dehydrogenase 4, EC 3.10.1.1
   3alpha,7alpha,12alpha-trihydroxy-5beta-cholest-24-enoyl-CoA + H+ + NADPH + O2 → 3alpha,7alpha,12alpha-trihydroxy-5beta-24-oxocholestanoyl-CoA + H2O + NADP+  (peroxisome)
   Genes: HSD17B4

44. HMR_1639, EC 1.3.3.6, 1.17.99.-
   25(S)THCA-CoA + O2 → 3alpha,7alpha,12alpha-trihydroxy-5beta-cholest-24-enoyl-CoA + H2O2  (peroxisome)
   Genes: ACOX3 or ACOX1
   Evidence: PMID 11356170, 8943006

45. Alpha-Methylacyl Coenzyme A Racemase, EC 5.1.99.4
   25(R)THCA-CoA → 25(S)THCA-CoA  (mitochondria)
   Genes: AMACR
   Evidence: PMID 11864182, 11060344, 10709654, 11060344, 11060344

46. Acyl Coenzyme A Oxidase, EC 1.3.3.6, 1.17.99.-
   25(S)THCA-CoA + O2 → 3alpha,7alpha,12alpha-trihydroxy-5beta-cholest-24-enoyl-CoA + H2O2  (mitochondria)
   Genes: ACOX3 or ACOX1
   Evidence: PMID 10709654

47. Propanoyl Coenzyme A C-Acyltransferase, EC 2.3.1.176, 2.3.1.16
   3alpha,7alpha,12alpha-trihydroxy-5beta-24-oxocholestanoyl-CoA + CoA → choloyl-CoA + propanoyl-CoA  (mitochondria)
   Genes: ACAA1 or SCP2 or MYO5B
   Evidence: PMID 1121274, 11356164, 6378901

48. HMR_1662, EC 3.1.2.27
   choloyl-CoA + H2O → cholate + CoA + H+  (mitochondria)
   Genes: ACOT8
   Evidence: PMID 11454857, 10944470, 10817395, 11673457

49. HMR_3799, EC 3.1.2.2
   H2O + propanoyl-CoA → CoA + H+ + propanoate  (mitochondria)
   Genes: ACOT7 or ACOT2 or BAAT or ACOT4 or ACOT1 or ACOT6
   Evidence: PMID 11013297, 11013297

50. HMR_1659
   ATP [cytosol] + choloyl-CoA [cytosol] + H2O [cytosol] → ADP [cytosol] + choloyl-CoA [peroxisome] + H+ [cytosol] + Pi [cytosol]
   Genes: IDH3G or PDZD4 or ABCD1 or SLC6A8 or PNCK or DUSP9 or SSR4 or SRPK3 or BCAP31 or PLXNB3 or L1CAM
   Evidence: PMID 18619829

51. HMR_1660, EC 3.1.2.27
   choloyl-CoA + H2O → cholate + CoA + H+  (cytosol)
   Genes: ACOT8
   Evidence: PMID 10884298

52. HMR_1830, EC 1.14.13.17
   cholate + H2O + NADP+ → 3alpha,12alpha-dihydroxy-5beta-cholanate + H+ + NADPH + O2  (cytosol)
   Genes: CYP7A1
   Evidence: PMID 12393855, 11344576

53. HMR_1832, EC 6.2.1.7
   3alpha,12alpha-dihydroxy-5beta-cholanate + ATP + CoA ⇌ AMP + deoxycholoyl-CoA + PPi  (cytosol)
   Genes: SLC27A5 or SLC27A2
   Evidence: PMID 6639941

54. HMR_1835, EC 2.3.1.65
   CoA + H+ + taurodeoxycholate ⇌ deoxycholoyl-CoA + taurine  (cytosol)
   Genes: BAAT
   Evidence: PMID 11980911, 11980911, 10884298

55. HMR_10069
   deoxycholoyl-CoA + glycine → CoA + glycodeoxycholate  (cytosol)

56. Glycodeoxycholate Amidohydrolase, EC 3.5.1.24
   3alpha,12alpha-dihydroxy-5beta-cholanate + glycine + H+ ⇌ glycodeoxycholate + H2O  (cytosol)

57. Glycodeoxycholic acid sulfotransferase, EC 2.8.2.14
   glycodeoxycholate + PAPS → H+ + PAP + Glycodeoxycholic acid 3-sulfate  (cytosol)
   Genes: SULT2A1
   Evidence: PMID 16949895, 19131563, 25210150

58. HMR_1843, EC 2.8.2.14
   PAPS + taurolithocholate ⇌ H+ + PAP + sulfotaurolithocholate  (cytosol)
   Genes: SULT2A1

59. HMR_1668, EC 2.3.1.65
   choloyl-CoA + taurine → CoA + taurocholate  (cytosol)
   Genes: BAAT
   Evidence: PMID 10884298, 12239217, 12543708, 15026425, 3741411, 6884990

60. Taurocholic acid sulfotransferase, EC 2.8.2.14
   PAPS + taurocholate → H+ + PAP + Taurocholic acid 3-sulfate  (cytosol)
   Genes: SULT2A1
   Evidence: PMID 16949895, 19131563, 25210150

61. HMR_1723, EC 2.3.1.65
   chenodeoxycholoyl-CoA + taurine → CoA + taurochenodeoxycholate  (cytosol)
   Genes: BAAT
   Evidence: PMID 12810727, 6884990

62. Taurochenodeoxycholic acid 6alpha-hydroxylase, EC 1.14.13.97
   NADPH + O2 + taurochenodeoxycholate → H2O + NADP+ + Taurohyocholic acid; N-(3alpha,6alpha,7alpha-Trihydroxy-5beta-cholan-24-oyl)taurine  (cytosol)
   Genes: CYP3A4
   Evidence: PMID 10216279, 17263554

63. Taurochenodeoxycholic acid sulfotransferase, EC 2.8.2.14
   PAPS + taurochenodeoxycholate → H+ + PAP + Taurochenodeoxycholic acid 3-sulfate  (cytosol)
   Genes: SULT2A1
   Evidence: PMID 16949895, 19131563, 25210150

64. HMR_1841, EC 6.2.1.-, 2.3.1.65
   AMP + H+ + PPi + taurolithocholate ⇌ ATP + lithocholate + taurine  (cytosol)
   Genes: BAAT
   Evidence: PMID 11980911, 11980911

65. Lithocholic acid 1beta-hydroxylase, EC 1.14.13.97
   2 H+ + lithocholate + NADPH + O2 → H2O + hyodeoxycholate + NADP+  (cytosol)
   Genes: CYP3A4

66. UDP-Glucuronosyltransferase (UGT) cytosolic (hyodeoxycholic acid), EC 2.4.1.17
   hyodeoxycholate + UDP-glucuronate → H+ + UDP + Hyodeoxycholic acid-24glucuronide, HDCA-24G  (cytosol)
   Genes: UGT2A3 or UGT2A1 or UGT1A3
   Evidence: PMID 10529008, 8244999, 21995321, 23756265

67. UDP-Glucuronosyltransferase (UGT) cytosolic (hyodeoxycholic acid), EC 2.4.1.17
   hyodeoxycholate + UDP-glucuronate → H+ + UDP + Hyodeoxycholic acid-6glucuronide, HDCA-6G  (cytosol)
   Genes: UGT2A3 or UGT2B4 or UGT2B7 or UGT2A1
   Evidence: PMID 10529008, 8244999, 23756265

68. HMR_10121, EC 6.2.1.7
   ATP + CoA + hyodeoxycholate → AMP + H+ + PPi + hyodeoxycholoyl-CoA  (cytosol)

69. HMR_10122
   H2O + hyodeoxycholoyl-CoA → CoA + hyodeoxycholate  (cytosol)

70. HMR_10123
   taurine + hyodeoxycholoyl-CoA → CoA + H+ + tauro-hyodeoxycholic acid  (cytosol)

71. HMR_10124
   glycine + hyodeoxycholoyl-CoA → CoA + H+ + glycohyodeoxycholic acid  (cytosol)

72. HMR_1839, EC 1.14.13.95
   H+ + lithocholate + NADPH + O2 → 3alpha,12alpha-dihydroxy-5beta-cholanate + H2O + NADP+  (cytosol)
   Genes: CYP8B1
   Evidence: PMID 11980911

73. 3-dehydro-deoxycholic acid formation, EC 1.14.13.97
   3alpha,12alpha-dihydroxy-5beta-cholanate + H+ + NADPH + O2 → 2 H2O + NADP+ + 3-dehydro-Deoxycholate  (cytosol)
   Genes: CYP3A4
   Evidence: PMID 15708356, 17263554

74. UDP-Glucuronosyltransferase (UGT) cytosolic (deoxycholic acid), EC 2.4.1.17
   3alpha,12alpha-dihydroxy-5beta-cholanate + UDP-glucuronate → UDP + Deoxycholic acid-24glucuronide, CDA-24G  (cytosol)
   Genes: UGT2B7 or UGT2A1
   Evidence: PMID 23756265, 21995321

75. UDP-Glucuronosyltransferase (UGT) cytosolic (deoxycholic acid), EC 2.4.1.17
   3alpha,12alpha-dihydroxy-5beta-cholanate + UDP-glucuronate → UDP + Deoxycholic acid-3glucuronide, CDA-3G  (cytosol)
   Genes: UGT2B7 or UGT2A1
   Evidence: PMID 23756265, 21995321

76. Deoxycholic acid sulfotransferase, EC 2.8.2.14
   3alpha,12alpha-dihydroxy-5beta-cholanate + PAPS → H+ + PAP + Deoxycholic acid 3-sulfate  (cytosol)
   Genes: SULT2A1
   Evidence: PMID 16949895, 19131563, 25210150

77. HMR_1844, EC 6.2.1.-, 2.3.1.65
   AMP + glycolithocholate + H+ + PPi ⇌ ATP + glycine + lithocholate  (cytosol)
   Genes: BAAT
   Evidence: PMID 11980911, 11980911

78. HMR_1670, EC 2.3.1.65
   choloyl-CoA + glycine → CoA + glycocholate  (cytosol)
   Genes: BAAT
   Evidence: PMID 10884298, 12239217, 12543708, 15026425, 3741411, 6884990

79. Glycocholic acid sulfotransferase, EC 2.8.2.14
   glycocholate + PAPS → H+ + PAP + Glycocholic acid 3-sulfate  (cytosol)
   Genes: SULT2A1
   Evidence: PMID 16949895, 19131563, 25210150

80. HMR_1722, EC 2.3.1.65
   chenodeoxycholoyl-CoA + glycine → CoA + glycochenodeoxycholate  (cytosol)
   Genes: BAAT
   Evidence: PMID 12810727, 6884990

81. Glycochenodeoxycholic acid sulfotransferase, EC 2.8.2.14
   glycochenodeoxycholate + PAPS → H+ + PAP + Glycochenodeoxycholic acid 3-sulfate  (cytosol)
   Genes: SULT2A1
   Evidence: PMID 16949895, 19131563, 25210150

82. Formation of Glycoursodeoxycholate
   glycine + Ursodeoxycholyl Coenzyme A → CoA + glycoursodeoxycholate  (cytosol)
   Genes: BAAT
   Evidence: PMID 11344576, 6631218

83. Transport of Bile Acid, Glycoursodeoxycholate, Active Transport
   ATP [cytosol] + glycoursodeoxycholate [cytosol] + H2O [cytosol] → ADP [cytosol] + glycoursodeoxycholate [extracellular] + H+ [cytosol] + Pi [cytosol]
   Genes: ABCB11 or ABCC3 or ABCC11
   Evidence: PMID 19498215

84. Glycoursodeoxycholic acid sulfotransferase, EC 2.8.2.14
   glycoursodeoxycholate + PAPS → H+ + PAP + Glycoursodeoxycholic acid 3-sulfate  (cytosol)
   Genes: SULT2A1
   Evidence: PMID 16949895, 19131563, 25210150

85. HMR_10108
   glycine + hyocholoyl-CoA → CoA + H+ + glycohyocholic acid  (cytosol)
   Evidence: PMID 12810727, 6884990

86. HMR_10114
   glycine + dehydrocholoyl-CoA → CoA + H+ + glycodehydrocholic acid  (cytosol)
   Evidence: PMID 12810727, 6884990

87. HMR_10131
   glycine + ursodeoxycholoyl-CoA → CoA + glycoursodeoxycholate  (cytosol)

88. 3-dehydro-lithocholic acid formation, EC 1.14.13.97
   H+ + lithocholate + NADPH + O2 → 2 H2O + NADP+ + 3-dehydro-Lithocholate  (cytosol)
   Genes: CYP3A4
   Evidence: PMID 15708356, 17263554

89. UDP-Glucuronosyltransferase (UGT) cytosolic (lithocholic acid), EC 2.4.1.17
   lithocholate + UDP-glucuronate → UDP + Lithocholic acid-24glucuronide, CDCA-24G  (cytosol)
   Genes: UGT2A3 or UGT2B7 or UGT2A1 or UGT1A3
   Evidence: PMID 17058234, 23756265, 25210150

90. UDP-Glucuronosyltransferase (UGT) cytosolic (lithocholic acid), EC 2.4.1.17
   lithocholate + UDP-glucuronate → UDP + Lithocholic acid-3glucuronide, CDCA-3G  (cytosol)
   Genes: UGT2A3 or UGT2B7 or UGT2A1
   Evidence: PMID 17058234, 23756265, 25210150, 16749861, 10529008, 21995321

91. Lithocholic acid sulfotransferase, EC 2.8.2.14
   lithocholate + PAPS → H+ + PAP + Lithocholic acid 3-sulfate  (cytosol)
   Genes: SULT2A1
   Evidence: PMID 16949895, 19131563, 25210150

92. HMR_3911, EC 1.8.1.3
   H+ + NADH + taurine ⇌ H2O + hypotaurine + NAD+  (cytosol)
   Evidence: PMID 13979247, 16680556, 7295801

93. HMR_8759
   2 hypotaurine + O2 → 2 taurine  (cytosol)

94. Formation of Tauroursodeoxycholate
   taurine + Ursodeoxycholyl Coenzyme A → CoA + tauroursodeoxycholate  (cytosol)
   Genes: BAAT
   Evidence: PMID 11344576, 6631218

95. Transport of Bile Acid, Tauroursodeoxycholate, Active Transport
   ATP [cytosol] + H2O [cytosol] + tauroursodeoxycholate [cytosol] → ADP [cytosol] + H+ [cytosol] + Pi [cytosol] + tauroursodeoxycholate [extracellular]
   Genes: ABCB11 or ABCC3 or ABCC11
   Evidence: PMID 19498215

96. Tauroursodeoxycholic acid sulfotransferase, EC 2.8.2.14
   PAPS + tauroursodeoxycholate → H+ + PAP + Tauroursodeoxycholic acid 3-sulfate  (cytosol)
   Genes: SULT2A1
   Evidence: PMID 16949895, 19131563, 25210150

97. HMR_10099
   taurine + omega-muricholoyl-CoA → CoA + H+ + tauro-omega-muricholic acid  (cytosol)
   Evidence: PMID 12810727, 6884990

98. HMR_10107
   taurine + hyocholoyl-CoA → CoA + H+ + taurohyocholic acid  (cytosol)
   Evidence: PMID 12810727, 6884990

99. HMR_10113
   taurine + dehydrocholoyl-CoA → CoA + H+ + taurodehydrocholic acid  (cytosol)
   Evidence: PMID 12810727, 6884990

100. HMR_10130
   taurine + ursodeoxycholoyl-CoA → CoA + tauroursodeoxycholate  (cytosol)

101. 3-dehydrocholic acid formation, EC 1.14.13.97
   cholate + H+ + NADPH + O2 → 2 H2O + NADP+ + 3-Dehydrocholic acid; 3oxo-7alpha,12alpha-Dihydroxy-5beta-cholan-24-oic acid  (cytosol)
   Genes: CYP3A4
   Evidence: PMID 15708356, 17263554

102. UDP-Glucuronosyltransferase (UGT) cytosolic (cholic acid), EC 2.4.1.17
   cholate + UDP-glucuronate → UDP + Cholic acid-24glucuronide, CA-24G  (cytosol)
   Genes: UGT2A1
   Evidence: PMID 10529008, 8244999, 21995321, 23756265

103. Cholic acid sulfotransferase, EC 2.8.2.14
   cholate + PAPS → H+ + PAP + Cholic acid 3-sulfate  (cytosol)
   Genes: SULT2A1
   Evidence: PMID 16949895, 19131563, 25210150

104. HMR_1673, EC 1.3.1.3, 1.3.99.6
   7alpha-hydroxycholest-4-en-3-one + H+ + NADPH → 7alpha-hydroxy-5beta-cholestan-3-one + NADP+  (cytosol)
   Genes: AKR1D1
   Evidence: PMID 7508385

105. HMR_1676, EC 1.1.1.213, 1.1.1.50
   7alpha-hydroxy-5beta-cholestan-3-one + H+ + NADPH → 5beta-cholestane-3alpha,7alpha-diol + NADP+  (cytosol)
   Genes: AKR1C2 or AKR1C1 or AKR1C3 or AKR1C4
   Evidence: PMID 1554355, 1591235, 3459552

106. Cholestanetriol 26-Monooxygenase, EC 1.14.13.15
   5beta-cholestane-3alpha,7alpha-diol + H+ + NADPH + O2 → 5beta-cholestane-3alpha,7alpha,26-triol + H2O + NADP+  (cytosol)
   Genes: CYP27A1
   Evidence: PMID 1708392, 2019602, 9660774

107. HMR_1684, EC 1.1.1.1
   3alpha,7alpha-dihydroxy-5beta-cholestan-26-al + H+ + NADH ⇌ 5beta-cholestane-3alpha,7alpha,26-triol + NAD+  (cytosol)
   Genes: ADHFE1 or ADH6 or ADH1A or ADH7 or ADH1B or ADH5 or ADH4 or ADH1C
   Evidence: PMID 5487878, 6338006, 6379302

108. RE1826, EC 1.1.1.1
   5beta-cholestane-3alpha,7alpha-diol + H+ + NADPH + O2 → H2O + NADP+ + 5Beta-Cholestane-3Alpha,7Alpha,27-Triol  (cytosol)
   Evidence: PMID 11454857

109. RE1804, EC 1.5.3.11
   NAD+ + 5Beta-Cholestane-3Alpha,7Alpha,27-Triol ⇌ 3alpha,7alpha-dihydroxy-5beta-cholestan-26-al + H+ + NADH  (cytosol)
   Evidence: PMID 9660774

110. HMR_1692, EC 1.2.1.3
   3alpha,7alpha-dihydroxy-5beta-cholestan-26-al + H2O + NAD+ ⇌ 3alpha,7alpha-dihydroxy-5beta-cholestanate + 2 H+ + NADH  (cytosol)
   Genes: ALDH3A2 or ALDH2 or ALDH1B1 or ALDH9A1 or ALDH7A1
   Evidence: PMID 11182138, 8155713, 9538213

111. HMR_1697, EC 6.2.1.28, 6.2.1.7
   3alpha,7alpha-dihydroxy-5beta-cholestanate + ATP + CoA → 25(R)DHCA-CoA + AMP + PPi  (cytosol)
   Genes: SLC27A5 or SLC27A2
   Evidence: PMID 10479480, 10749848, 11980911

112. Propionyl Coenzyme A C2-Trimethyltridecanoyltransferase, EC 2.3.1.154
   25(R)DHCA-CoA + CoA + O2 → chenodeoxycholoyl-CoA + H2O + propanoyl-CoA  (cytosol)
   Evidence: PMID 10706581

113. HMR_1718, EC 3.1.2.2
   chenodeoxycholoyl-CoA + H2O → chenodiol + CoA + H+  (cytosol)
   Genes: ACOT7 or ACOT2 or BAAT or ACOT4 or ACOT1 or ACOT6
   Evidence: PMID 11673457, 11454857, 10944470, 10817395

114. HMR_1726, EC 6.2.1.7
   AMP + chenodeoxycholoyl-CoA + PPi ⇌ ATP + chenodiol + CoA  (cytosol)
   Genes: SLC27A5 or SLC27A2
   Evidence: PMID 10749848, 10884298, 15026425, 438652, 6173037

115. HMR_1729, EC 2.8.2.14
   chenodiol + PAPS → H+ + PAP + sulfochenodeoxycholate  (cytosol)
   Genes: SULT2A1

116. HMR_1730, EC 3.1.6.2
   H2O + sulfochenodeoxycholate → chenodiol + H+ + sulfate  (cytosol)
   Genes: STS
   Evidence: PMID 1606923, 10049998

117. RE1807, EC 5.3.3.8
   3alpha,7alpha-dihydroxy-5beta-cholestan-26-al + H2O + NADP+ ⇌ 3alpha,7alpha-dihydroxy-5beta-cholestanate + 2 H+ + NADPH  (cytosol)
   Evidence: PMID 9660774

118. HMR_1678, EC 1.1.1.50
   7alpha-hydroxy-5beta-cholestan-3-one + H+ + NADH → 5beta-cholestane-3alpha,7alpha-diol + NAD+  (cytosol)
   Genes: AKR1C4
   Evidence: PMID 1554355, 1591235, 3459552

119. HMR_1682, EC 1.14.13.15
   5beta-cholestane-3alpha,7alpha-diol + H+ + NADPH + O2 → 5beta-cholestane-3alpha,7alpha,26-triol + H2O + NADP+  (mitochondria)
   Genes: CYP27A1
   Evidence: PMID 1708392, 2019602, 9660774

Subsystem: Bile acid biosynthesis